Pathway: Biosynthesis of siderophore group nonribosomal peptides - Variovorax sp. PAMC26660
KEGG pathway vaz01053
Organism: Variovorax sp. PAMC26660 (Prokaryotes > Bacteria > Betaproteobacteria > Variovorax)
Genes are placed on KEGG's reference pathway by orthology. The organism may not use every step.
Only part of this genome's gene assignments is listed here.
Class: Metabolism > Metabolism of terpenoids and polyketides

Genes
* H7F35_31835: glyine---[glycyl-carrier protein] ligase [K04780; EC 6.2.1.66]
